One subsystem of AGORA2 Streptococcus sanguinis SK1, a genome-scale metabolic model of Streptococcus sanguinis SK1, version 2.01: 4 reactions and 8 genes.

1. Retinol Dehydrogenase (All-Trans), EC 1.1.1.1, 1.1.1.105
   Nicotinamide adenine dinucleotide + All-trans-Retinol <-> proton + Nicotinamide adenine dinucleotide - reduced + All-trans-Retinal  (cytosol)
   Genes: DQM63_RS02610 or A0W71_RS03795 or A0W71_RS11040 or A0W71_RS05420 or A0W71_RS04550
   Rhea 21287; KEGG R02124; MetaNetX MNXR103439

2. Retinol Isomerase (11-Cis), EC 5.2.1.7
   All-trans-Retinol <-> 11-cis-retinol  (cytosol)
   Genes: tpiA
   MetaNetX MNXR104002

3. Long-Chain-Alcohol O-Fatty-Acyltransferase, EC 2.3.1.75, 2.3.1.76, 2.3.1.135
   Palmitoyl-CoA (n-C16:0CoA) + 11-cis-retinol <-> 11-Cis-Retinyl-Palmitate + Coenzyme A  (cytosol)
   Genes: pta or A0W71_RS10710
   KEGG R08381

4. Acyl-CoA:retinol O-acyltransferase
   Acyl coenzyme A + All-trans-Retinol <-> Retinyl Ester + Coenzyme A + proton  (cytosol)
   Genes: pta or A0W71_RS10710

Genes: pta, A0W71_RS10710, DQM63_RS02610, A0W71_RS03795, A0W71_RS11040, A0W71_RS05420, A0W71_RS04550, tpiA

Subsystem: Vitamin A metabolism